Ascorbate and aldarate metabolism in Proteus mirabilis (strain HI4320)
Subsystem of Path2Models BMID000000141829, a genome-scale metabolic model of Proteus mirabilis (strain HI4320). It holds 2 reactions and 5 genes.
The model assigns no subsystems; reactions are grouped by the KEGG pathway of their KEGG reaction, so a group may be only a fragment of its pathway. Arrows are two-way because the pipeline did not curate directions.

- H2O + UDP-D-glucose(2-) + 2 NAD(+) <=> 3 H(+) + 2 NADH(2-) + UDP-alpha-D-glucuronate(3-) in the intracellular. UDP-glucose:NAD+ 6-oxidoreductase (EC 1.1.1.22), encoded by PMI_RS15770 [PMI3189] or MetaCyc_GJIW_3246_MONOMER.
- ascorbate + Protein N(pi)-phospho-L-histidine <=> Protein histidine + L-ascorbate-6-phosphate in the intracellular. R07671 (EC 2.7.1.69), encoded by ulaA [PMI1775] or PMI_RS08710 [PMI1776] or PMI_RS08715 [PMI1777].

Genes: PMI_RS15770, MetaCyc_GJIW_3246_MONOMER, ulaA, PMI_RS08710, PMI_RS08715